iCW773_rgly (kaistsystemsbiology/MEResource): Cofactor and Prosthetic Group Biosynthesis
Organism: an organism or community that the file does not name
110 reactions and 114 genes.
The model file names no subsystems; reactions are grouped by the subsystem or pathway that their identifiers have in BiGG, VMH, KEGG or MetaCyc, so a group may be only a fragment of its pathway.

1. acyl-carrier protein synthase, EC 2.7.8.7
   apoprotein + CoA -> acyl carrier protein + H+ + Adenosine 3',5'-bisphosphate  (cytoplasm)
   Genes: cg2738 [g8] or cg2969 [g9] or cg3179 [g10]

2. adenosylmethionine-8-amino-7-oxononanoate transaminase, EC 2.6.1.62
   8-Amino-7-oxononanoate + S-Adenosyl-L-methionine <-> S-Adenosyl-4-methylthio-2-oxobutanoate + 7,8-Diaminononanoate  (cytoplasm)
   Genes: cg2885 [g70]

3. dethiobiotin synthase, EC 6.3.3.3
   ATP + CO2 + 7,8-Diaminononanoate -> ADP + Dethiobiotin + 3 H+ + Phosphate  (cytoplasm)
   Genes: cg2886 [g72]

4. Biotin synthase, EC 2.8.1.6
   S-Adenosyl-L-methionine + Dethiobiotin + Sulfur -> Biotin + 5'-Deoxyadenosine + H+ + L-Methionine  (cytoplasm)
   Genes: cg0095 [g71]

5. Adenosyl cobinamide kinase, EC 2.7.1.156
   Adenosyl cobinamide + ATP -> Adenosyl cobinamide phosphate + ADP + H+  (cytoplasm)
   Genes: cg2413 [g92]

6. Adenosyl cobinamide phosphate guanyltransferase, EC 2.7.7.62
   Adenosyl cobinamide phosphate + GTP + H+ -> Adenosine-GDP-cobinamide + Diphosphate  (cytoplasm)
   Genes: cg2413 [g92]

7. Adenosylcobalamin 5'-phosphate synthase, EC 2.7.8.26
   Adenosine-GDP-cobinamide + N1-(alpha-D-ribosyl)-5,6-dimethylbenzimidazole -> Adenosylcobalamin + GMP + H+  (cytoplasm)
   Genes: cg0299 [g89] and cg2415 [g90]

8. isochorismate synthase, EC 5.4.4.2
   chorismate <-> Isochorismate  (cytoplasm)
   Genes: cg1462 [g138]

9. 2-succinyl-5-enolpyruvyl-6-hydroxy-3-cyclohexene-1-carboxylate synthase, EC 2.2.1.9
   2-Oxoglutarate + H+ + Isochorismate -> 2-succinyl-5-enolpyruvyl-6-hydroxy-3-cyclohexene-1-carboxylate + CO2  (cytoplasm)
   Genes: cg0552 [g304]

10. 4-amino-4-deoxychorismate synthase, EC 2.6.1.85
   chorismate + L-Glutamine -> 4-amino-4-deoxychorismate + L-Glutamate  (cytoplasm)
   Genes: cg1134 [g148]

11. 4-aminobenzoate synthase, EC 4.1.3.38
   4-amino-4-deoxychorismate -> 4-Aminobenzoate + H+ + Pyruvate  (cytoplasm)
   Genes: cg2851 [g603]

12. dihydropteroate synthase, EC 2.5.1.15
   4-Aminobenzoate + 6-hydroxymethyl-dihydropterin pyrophosphate -> Dihydropteroate + Diphosphate  (cytoplasm)
   Genes: cg1262 [g153] and cg2982 [g154]

13. dihydrofolate synthase, EC 6.3.2.12, 6.3.2.17
   ATP + Dihydropteroate + L-Glutamate -> ADP + 7,8-Dihydrofolate + H+ + Phosphate  (cytoplasm)
   Genes: cg2608 [g149]

14. dihydrofolate reductase, EC 1.5.1.3
   7,8-Dihydrofolate + H+ + NADPH <-> NADP+ + 5,6,7,8-Tetrahydrofolate  (cytoplasm)
   Genes: cg0965 [g147]

15. 1-deoxy-D-xylulose 5-phosphate synthase, EC 2.2.1.7
   Glyceraldehyde 3-phosphate + H+ + Pyruvate -> CO2 + 1-deoxy-D-xylulose 5-phosphate  (cytoplasm)
   Genes: cg2083 [g136]

16. 1-deoxy-D-xylulose reductoisomerase, EC 1.1.1.267
   1-deoxy-D-xylulose 5-phosphate + H+ + NADPH -> 2-C-methyl-D-erythritol 4-phosphate + NADP+  (cytoplasm)
   Genes: cg2208 [g135]

17. 2-C-methyl-D-erythritol 4-phosphate cytidylyltransferase, EC 2.7.7.60
   2-C-methyl-D-erythritol 4-phosphate + CTP + H+ -> 4-(cytidine 5'-diphospho)-2-C-methyl-D-erythritol + Diphosphate  (cytoplasm)
   Genes: cg2945 [g267]

18. 4-(cytidine 5'-diphospho)-2-C-methyl-D-erythritol kinase, EC 2.7.1.148
   4-(cytidine 5'-diphospho)-2-C-methyl-D-erythritol + ATP -> 2-phospho-4-(cytidine 5'-diphospho)-2-C-methyl-D-erythritol + ADP + H+  (cytoplasm)
   Genes: cg1039 [g268]

19. 2-C-methyl-D-erythritol 2,4-cyclodiphosphate synthase, EC 4.6.1.12
   2-phospho-4-(cytidine 5'-diphospho)-2-C-methyl-D-erythritol -> 2-C-methyl-D-erythritol 2,4-cyclodiphosphate + CMP  (cytoplasm)
   Genes: cg2944 [g269]

20. 2C-methyl-D-erythritol 2,4 cyclodiphosphate dehydratase
   2-C-methyl-D-erythritol 2,4-cyclodiphosphate + NADH -> 1-hydroxy-2-methyl-2-(E)-butenyl 4-diphosphate + H2O + NAD+  (cytoplasm)
   Genes: cg2206 [g270]

21. 1-hydroxy-2-methyl-2-(E)-butenyl 4-diphosphate reductase (dmpp), EC 1.17.1.2
   1-hydroxy-2-methyl-2-(E)-butenyl 4-diphosphate + H+ + NADH -> Dimethylallyl diphosphate + H2O + NAD+  (cytoplasm)
   Genes: cg1164 [g271]

22. dimethylallyltranstransferase, EC 2.5.1.1
   Dimethylallyl diphosphate + Isopentenyl diphosphate -> Geranyl diphosphate + Diphosphate  (cytoplasm)
   Genes: cg0723 [g94] and cg2384 [g95]

23. geranyltranstransferase, EC 2.5.1.10
   Geranyl diphosphate + Isopentenyl diphosphate -> Farnesyl diphosphate + Diphosphate  (cytoplasm)
   Genes: cg0723 [g94] or cg2784 [g96]

24. Undecaprenyl diphosphate synthase, EC 2.5.1, 2.5.1.31, 2.5.1.
   Farnesyl diphosphate + 8 Isopentenyl diphosphate -> 8 Diphosphate + Undecaprenyl diphosphate  (cytoplasm)
   Genes: cg2508 [g549]

25. Octaprenyl pyrophosphate synthase, EC 2.5.1.90
   Farnesyl diphosphate + 5 Isopentenyl diphosphate -> all-trans-Octaprenyl diphosphate + 5 Diphosphate  (cytoplasm)
   Genes: cg0559 [g618]

26. isopentenyl-diphosphate D-isomerase, EC 5.3.3.2
   Isopentenyl diphosphate <-> Dimethylallyl diphosphate  (cytoplasm)
   Genes: cg2531 [g250]

27. 1-hydroxy-2-methyl-2-(E)-butenyl 4-diphosphate reductase (ipdp), EC 1.17.1.2
   1-hydroxy-2-methyl-2-(E)-butenyl 4-diphosphate + H+ + NADH -> H2O + Isopentenyl diphosphate + NAD+  (cytoplasm)
   Genes: cg1164 [g271]

28. glutamyl-tRNA synthetase, EC 6.1.1, 6.1.1.17, 6.1.1.24
   ATP + L-Glutamate + tRNA (Glu) -> AMP + L-Glutamyl-tRNA(Glu) + Diphosphate  (cytoplasm)
   Genes: cg0289 [g196] and cg1463 [g197] and (cgtRNA_3554 [g198] or cgtRNA_3556 [g199] or cgtRNA_3557 [g200] or cgtRNA_3584 [g201])

29. glutamyl-tRNA reductase, EC 1.2.1.70
   L-Glutamyl-tRNA(Glu) + H+ + NADPH -> L-Glutamate 1-semialdehyde + NADP+ + tRNA (Glu)  (cytoplasm)
   Genes: cg0417 [g473]

30. glutamate-1-semialdehyde aminotransferase, EC 5.4.3.8
   L-Glutamate 1-semialdehyde <-> 5-Amino-4-oxopentanoate  (cytoplasm)
   Genes: cg0518 [g231]

31. porphobilinogen synthase, EC 4.2.1.24
   2 5-Amino-4-oxopentanoate -> 2 H2O + H+ + Porphobilinogen  (cytoplasm)
   Genes: cg0512 [g226]

32. hydroxymethylbilane synthase, EC 2.5.1.61, 4.3.1.8
   H2O + 4 Porphobilinogen -> Hydroxymethylbilane + 4 Ammonium  (cytoplasm)
   Genes: cg0498 [g227]

33. uroporphyrinogen-III synthase, EC 4.2.1.75
   Hydroxymethylbilane -> H2O + Uroporphyrinogen III  (cytoplasm)
   Genes: cg0510 [g228]

34. uroporphyrinogen methyltransferase, EC 2.1.1.107
   2 S-Adenosyl-L-methionine + Uroporphyrinogen III -> 2 S-Adenosyl-L-homocysteine + dihydrosirohydrochlorin precorrin + H+  (cytoplasm)
   Genes: cg0510 [g228] or cg2189 [g229]

35. uroporphyrinogen decarboxylase (uroporphyrinogen III), EC 4.1.1.37
   4 H+ + Uroporphyrinogen III -> 4 CO2 + Coproporphyrinogen III  (cytoplasm)
   Genes: cg0516 [g230]

36. Oxygen Independent coproporphyrinogen-III oxidase, EC 1.3.98.3, 1.3.99.22
   2 S-Adenosyl-L-methionine + Coproporphyrinogen III -> 2 CO2 + 2 5'-Deoxyadenosine + 2 L-Methionine + Protoporphyrinogen IX  (cytoplasm)
   Genes: cg2517 [g232]

37. protoporphyrinogen oxidase (aerobic), EC 1.3.3.4
   1.5 O2 + Protoporphyrinogen IX -> 3 H2O + Protoporphyrin  (cytoplasm)
   Genes: cg0517 [g233]

38. Ferrochelatase, EC 4.99.1.1
   Fe2+ + Protoporphyrin -> 2 H+ + Protoheme  (cytoplasm)
   Genes: cg1734 [g607] and cg2874 [g435]

39. protoporphyrinogen oxidase (anaerobic), EC 1.3.3.4
   3 Fumarate + Protoporphyrinogen IX -> Protoporphyrin + 3 Succinate  (cytoplasm)
   Genes: cg0517 [g233]

40. coproporphyrinogen oxidase (O2 required), EC 1.3.3.3
   Coproporphyrinogen III + 2 H+ + O2 -> 2 CO2 + 2 H2O + Protoporphyrinogen IX  (cytoplasm)

41. O-Phospho-4-hydroxy-L-threonine:2-oxoglutarate aminotransferase, EC 2.6.1.52
   L-Glutamate + 2-Oxo-3-hydroxy-4-phosphobutanoate <-> 2-Oxoglutarate + O-Phospho-4-hydroxy-L-threonine  (cytoplasm)
   Genes: cg0948 [g486]

42. gamma-glutamylcysteine synthetase, EC 6.3.2.2
   ATP + L-Cysteine + L-Glutamate -> ADP + Gamma-L-Glutamyl-L-cysteine + H+ + Phosphate  (cytoplasm)
   Genes: cg3031 [g610]

43. GTP cyclohydrolase I, EC 3.5.4.16
   GTP + H2O -> 2-Amino-4-hydroxy-6-(erythro-1,2,3-trihydroxypropyl)dihydropteridine triphosphate + Formate + H+  (cytoplasm)
   Genes: cg2983 [g151]

44. dihydroneopterin triphosphate 2'-epimerase, EC 5.1.99.
   2-Amino-4-hydroxy-6-(erythro-1,2,3-trihydroxypropyl)dihydropteridine triphosphate <-> Dihydromonapterin-triphosphate  (cytoplasm)
   Genes: cg2981 [g155]

45. 6-hydroxymethyl-dihydropterin pyrophosphokinase, EC 2.7.6.3
   6-hydroxymethyl dihydropterin + ATP -> 6-hydroxymethyl-dihydropterin pyrophosphate + AMP + H+  (cytoplasm)
   Genes: cg2979 [g152]

46. glutathione oxidoreductase, EC 1.8.1.7
   Oxidized glutathione + H+ + NADPH <-> 2 Reduced glutathione + NADP+  (cytoplasm)
   Genes: cg2194 [g219]

47. glutathione hydralase, EC 3.4.19, 3.4.19.13
   Reduced glutathione + H2O -> Cys-Gly + L-Glutamate  (cytoplasm)
   Genes: cg1090 [g173]

48. Lipoyl(octanoyl) transferase
   H+ + Octanoyl-ACP (n-C8:0ACP) -> acyl carrier protein + Octanoate (protein bound)  (cytoplasm)
   Genes: cg2422 [g287]

49. Lipoate synthase
   [4Fe-4S] iron-sulfur cluster + 2 S-Adenosyl-L-methionine + H+ + NAD+ + Octanoate (protein bound) -> [2Fe-2S] iron-sulfur cluster + 2 5'-Deoxyadenosine + 2 Fe2+ + Lipoate (protein bound) + 2 L-Methionine + NADH  (cytoplasm)
   Genes: cg2423 [g286]

50. Lipoate-ATP adenylate transferase, EC 2.7.7.63, 6.3.1.20
   ATP + Lipoate -> Lipoyl-AMP + Diphosphate  (cytoplasm)
   Genes: cg1222 [g289]

51. Lipoyl-adenylate protein ligase
   Lipoyl-AMP -> AMP + Lipoate (protein bound)  (cytoplasm)
   Genes: cg1222 [g289]

52. Octanoate non-lipoylated apo domain ligase
   ATP + H+ + octanoate (n-C8:0) -> AMP + Octanoate (protein bound) + Diphosphate  (cytoplasm)
   Genes: cg1222 [g289]

53. o-succinylbenzoate-CoA ligase, EC 6.2.1.26
   ATP + CoA + o-Succinylbenzoate -> AMP + Diphosphate + O-Succinylbenzoyl-CoA  (cytoplasm)
   Genes: cg0533 [g305]

54. 1,4-dihydroxy-2-napthoyl-CoA synthase
   H+ + O-Succinylbenzoyl-CoA -> 1,4-dihydroxy-2-napthoyl-CoA + H2O  (cytoplasm)
   Genes: cg2548 [g302]

55. 1,4-dihydroxy-2-napthoyl-CoA thioesterase
   1,4-dihydroxy-2-napthoyl-CoA + H2O -> CoA + 1,4-Dihydroxy-2-naphthoate + H+  (cytoplasm)
   Genes: cg1873 [g605]

56. naphthoate synthase, EC 4.1.3.36
   O-Succinylbenzoyl-CoA -> CoA + 1,4-Dihydroxy-2-naphthoate  (cytoplasm)
   Genes: cg0548 [g303]

57. cyclic pyranopterin monophosphate synthase, EC 4.1.99.18
   GTP + H2O -> Cyclic pyranopterin monophosphate + Diphosphate  (cytoplasm)
   Genes: cg1352 [g327] or cg0259 [g328]

58. molybdopterin synthase
   Cyclic pyranopterin monophosphate + Cu2+ + 2 MoaD Protein with thiocarboxylate -> 5 H+ + 2 MoaD Protein with carboxylate + Molybdopterin  (cytoplasm)
   Genes: cg0258 [g329]

59. molybdopterin synthase sulfurylase
   ATP + H+ + MoaD Protein with carboxylate -> MoaD Protein with bound AMP + Diphosphate  (cytoplasm)
   Genes: cg0257 [g612]

60. molybdopterin adenylyltransferase, EC 2.7.7.75
   ATP + H+ + Molybdopterin -> Adenylated molybdopterin + Diphosphate  (cytoplasm)
   Genes: cg1346 [g335]

61. bis-molybdenum cofactor synthase
   Molybdenum cofactor + Adenylated molybdopterin -> AMP + Bis-molybdenum cofactor + Cu2+  (cytoplasm)
   Genes: cg0261 [g332] or cg1005 [g333] or cg1351 [g334]

62. tungsten bispterin cofactor synthase
   Adenylated molybdopterin + Tungsten binding cofactor -> AMP + Tungsten bispterin cofactor + Cu2+  (cytoplasm)
   Genes: cg0261 [g332] or cg1005 [g333] or cg1351 [g334]

63. molybdenum cofactor synthase
   2 H+ + Molybdate + Adenylated molybdopterin -> AMP + Cu2+ + H2O + Molybdenum cofactor  (cytoplasm)
   Genes: cg0261 [g332] or cg1005 [g333] or cg1351 [g334]

64. tungsten pterin cofactor synthase
   2 H+ + Adenylated molybdopterin + tungstate -> AMP + Cu2+ + H2O + Tungsten binding cofactor  (cytoplasm)
   Genes: cg0261 [g332] or cg1005 [g333] or cg1351 [g334]

65. NAD synthase (nh3), EC 6.3.1.5, 6.3.5.1
   ATP + Deamino-NAD+ + Ammonium -> AMP + H+ + NAD+ + Diphosphate  (cytoplasm)
   Genes: cg2792 [g358]

66. NAD kinase, EC 2.7.1.23
   ATP + NAD+ -> ADP + H+ + NADP+  (cytoplasm)
   Genes: cg1601 [g359]

67. 3-methyl-2-oxobutanoate hydroxymethyltransferase, EC 2.1.2.11
   3-Methyl-2-oxobutanoate + H2O + 5,10-Methylenetetrahydrofolate -> 2-Dehydropantoate + 5,6,7,8-Tetrahydrofolate  (cytoplasm)
   Genes: cg0149 [g378]

68. 2-dehydropantoate 2-reductase, EC 1.1.1.169
   2-Dehydropantoate + H+ + NADPH -> NADP+ + (R)-Pantoate  (cytoplasm)
   Genes: cg1239 [g606]

69. pantothenate synthase, EC 6.3.2.1
   beta-Alanine + ATP + (R)-Pantoate -> AMP + H+ + (R)-Pantothenate + Diphosphate  (cytoplasm)
   Genes: cg0148 [g379] and cg2975 [g380]

70. pantothenate kinase, EC 2.7.1.33
   ATP + (R)-Pantothenate -> D-4'-Phosphopantothenate + ADP + H+  (cytoplasm)
   Genes: cg1132 [g85]

71. phosphopantothenate-cysteine ligase, EC 6.3.2.5
   D-4'-Phosphopantothenate + CTP + L-Cysteine -> N-((R)-4-Phosphopantothenoyl)-L-cysteine + CMP + H+ + Diphosphate  (cytoplasm)
   Genes: cg1807 [g131]

72. phosphopantothenoylcysteine decarboxylase, EC 4.1.1.36
   N-((R)-4-Phosphopantothenoyl)-L-cysteine + H+ -> CO2 + Pantetheine 4'-phosphate  (cytoplasm)
   Genes: cg1807 [g131]

73. pantetheine-phosphate adenylyltransferase, EC 2.7.7.3
   ATP + H+ + Pantetheine 4'-phosphate -> Dephospho-CoA + Diphosphate  (cytoplasm)
   Genes: cg1501 [g86]

74. dephospho-CoA kinase, EC 2.7.1.24
   ATP + Dephospho-CoA -> ADP + CoA + H+  (cytoplasm)
   Genes: cg1538 [g87]

75. aspartate 1-decarboxylase, EC 4.1.1.11, 4.1.1.15
   L-Aspartate + H+ -> beta-Alanine + CO2  (cytoplasm)
   Genes: cg0172 [g381]

76. pyridoxamine kinase, EC 2.7.1.35
   ATP + Pyridoxamine -> ADP + H+ + Pyridoxamine 5'-phosphate  (cytoplasm)
   Genes: cg1041 [g386] and cg3409 [g387]

77. pyridoxal kinase, EC 2.7.1.35
   ATP + Pyridoxal -> ADP + H+ + Pyridoxal 5'-phosphate  (cytoplasm)
   Genes: cg1041 [g386] and cg3409 [g387]

78. D-alanine transaminase
   D-Alanine + Pyridoxal 5'-phosphate -> Pyridoxamine 5'-phosphate + Pyruvate  (cytoplasm)
   Genes: cg1133 [g604]

79. alanine transaminase
   L-Alanine + Pyridoxal 5'-phosphate -> Pyridoxamine 5'-phosphate + Pyruvate  (cytoplasm)
   Genes: cg1133 [g604]

80. pyridoxine kinase, EC 2.7.1.35
   ATP + Pyridoxine -> ADP + H+ + Pyridoxine 5'-phosphate  (cytoplasm)
   Genes: cg1041 [g386] and cg3409 [g387]

81. nicotinamidase, EC 3.5.1.19
   H2O + Nicotinamide -> Nicotinate + Ammonium  (cytoplasm)
   Genes: cg2734 [g405]

82. nicotinic acid mononucleotide pyrophosphorylase, EC 6.3.4.21
   ATP + H2O + Nicotinate + 5-Phospho-alpha-D-ribose 1-diphosphate <-> ADP + Nicotinate D-ribonucleotide + Phosphate + Diphosphate  (cytoplasm)
   Genes: cg2774 [g621]

83. Nicotinate-nucleotide dimethylbenzimidazole phosphoribosyltransferase, EC 2.4.2.21
   5,6-Dimethylbenzimidazole + Nicotinate D-ribonucleotide -> N1-(5-Phospho-alpha-D-ribosyl)-5,6-dimethylbenzimidazole + H+ + Nicotinate  (cytoplasm)
   Genes: cg2414 [g91]

84. alpha-ribazole 5-phosphate phosphatase, EC 3.1.3.73
   N1-(5-Phospho-alpha-D-ribosyl)-5,6-dimethylbenzimidazole + H2O -> Phosphate + N1-(alpha-D-ribosyl)-5,6-dimethylbenzimidazole  (cytoplasm)
   Genes: cg0745 [g88]

85. GTP diphosphokinase, EC 2.7.6.5
   ATP + GTP -> AMP + Guanosine 3'-diphosphate 5'-triphosphate + H+  (cytoplasm)
   Genes: cg1861 [g462]

86. guanosine-5'-triphosphate,3'-diphosphate diphosphatase, EC 3.6.1.11, 3.6.1.40
   Guanosine 3'-diphosphate 5'-triphosphate + H2O -> H+ + Phosphate + Guanosine 3',5'-bis(diphosphate)  (cytoplasm)
   Genes: cg1115 [g80] or cg0448 [g81]

87. guanosine-3',5'-bis(diphosphate) 3'-diphosphatase, EC 3.1.7.2
   H2O + Guanosine 3',5'-bis(diphosphate) -> GDP + Diphosphate  (cytoplasm)
   Genes: cg1861 [g462]

88. guanosine 3'-diphosphate 5'-triphosphate 3'-diphosphatase, EC 3.1.7.2
   Guanosine 3'-diphosphate 5'-triphosphate + H2O -> GTP + Diphosphate  (cytoplasm)
   Genes: cg1485 [g609]

89. 3,4-Dihydroxy-2-butanone-4-phosphate synthase, EC 4.1.99.12
   D-Ribulose 5-phosphate -> 3,4-dihydroxy-2-butanone 4-phosphate + Formate + H+  (cytoplasm)
   Genes: cg1798 [g463]

90. riboflavin synthase, EC 2.5.1.78, 2.5.1.9
   4-(1-D-Ribitylamino)-5-aminouracil + 3,4-dihydroxy-2-butanone 4-phosphate -> 6,7-Dimethyl-8-(1-D-ribityl)lumazine + 2 H2O + Phosphate  (cytoplasm)
   Genes: cg1797 [g468]

91. riboflavin synthase, EC 2.5.1.9
   2 6,7-Dimethyl-8-(1-D-ribityl)lumazine -> 4-(1-D-Ribitylamino)-5-aminouracil + Riboflavin  (cytoplasm)
   Genes: cg1799 [g464]

92. riboflavin kinase, EC 2.7.1.26
   ATP + Riboflavin <-> ADP + FMN + H+  (cytoplasm)
   Genes: cg2169 [g465]

93. FMN adenylyltransferase, EC 2.7.7.2
   ATP + FMN + H+ -> FAD + Diphosphate  (cytoplasm)
   Genes: cg2169 [g465]

94. FMN reductase, EC 1.5.1.-, 1.5.1.36, 1.5.1.39
   FMN + H+ + NADH -> Reduced FMN + NAD+  (cytoplasm)

95. diaminohydroxyphosphoribosylaminopryrimidine deaminase (25drapp), EC 3.5.4.26
   2,5-Diamino-6-(ribosylamino)-4-(3H)-pyrimidinone 5'-phosphate + H2O + H+ -> 5-Amino-6-(5'-phosphoribosylamino)uracil + Ammonium  (cytoplasm)
   Genes: cg1800 [g466] or cg2076 [g467]

96. 4-amino-2-methyl-5-phosphomethylpyrimidine synthetase
   5-amino-1-(5-phospho-D-ribosyl)imidazole + H2O + NAD+ -> 4-Amino-2-methyl-5-phosphomethylpyrimidine + 2 Formate + 3 H+ + NADH  (cytoplasm)
   Genes: cg1476 [g501]

97. phosphomethylpyrimidine kinase, EC 2.7.4.7
   4-Amino-2-methyl-5-phosphomethylpyrimidine + ATP -> 2-Methyl-4-amino-5-hydroxymethylpyrimidine diphosphate + ADP  (cytoplasm)
   Genes: cg1654 [g502]

98. thiamine-phosphate diphosphorylase, EC 2.5.1.3
   2-Methyl-4-amino-5-hydroxymethylpyrimidine diphosphate + 4-Methyl-5-(2-phosphoethyl)-thiazole + H+ -> Diphosphate + Thiamin monophosphate  (cytoplasm)
   Genes: cg1654 [g502] or cg2236 [g503] or cg0127 [g504]

99. thiamine-phosphate kinase, EC 2.7.4.16
   ATP + Thiamin monophosphate -> ADP + Thiamin diphosphate  (cytoplasm)
   Genes: cg1495 [g506]

100. 2-Methyl-4-amino-5-hydroxymethylpyrimidine diphosphatase
   2-Methyl-4-amino-5-hydroxymethylpyrimidine diphosphate + H2O -> 4-Amino-2-methyl-5-phosphomethylpyrimidine + H+ + Phosphate  (cytoplasm)
   Genes: cg1329 [g602]

101. tyrosine lyase, EC 4.1.99.19
   S-Adenosyl-L-methionine + NADPH + L-Tyrosine -> P-Cresol + 5'-Deoxyadenosine + Dehydroglycine + H+ + L-Methionine + NADP+  (cytoplasm)
   Genes: cg2239 [g505]

102. hydroxyethylthiazole kinase, EC 2.7.1.50
   4-Methyl-5-(2-hydroxyethyl)-thiazole + ATP -> 4-Methyl-5-(2-phosphoethyl)-thiazole + ADP + H+  (cytoplasm)
   Genes: cg1655 [g507]

103. S-adenosylmethione:2-demthylmenaquinole methyltransferase (menaquinone 8), EC 2.1.1.163
   2-Demethylmenaquinol 8 + S-Adenosyl-L-methionine -> S-Adenosyl-L-homocysteine + H+ + Menaquinol 8  (cytoplasm)
   Genes: cg0556 [g539]

104. 2-Octaprenyl-6-methoxy-benzoquinol methylase, EC 2.1.1.201
   2-Octaprenyl-6-methoxy-1,4-benzoquinol + S-Adenosyl-L-methionine -> 2-Octaprenyl-3-methyl-6-methoxy- 1,4-benzoquinol + S-Adenosyl-L-homocysteine + H+  (cytoplasm)
   Genes: cg0556 [g539]

105. L-aspartate oxidase, EC 1.5.99
   L-Aspartate + Fumarate -> H+ + Iminoaspartate + Succinate  (cytoplasm)

106. quinolinate synthase, EC 2.5.1.72
   Dihydroxyacetone phosphate + Iminoaspartate -> 2 H2O + Phosphate + Quinolinate  (cytoplasm)
   Genes: cg1216 [g355]

107. nicotinate-nucleotide diphosphorylase (carboxylating), EC 2.4.2.19
   2 H+ + 5-Phospho-alpha-D-ribose 1-diphosphate + Quinolinate -> CO2 + Nicotinate D-ribonucleotide + Diphosphate  (cytoplasm)
   Genes: cg1215 [g356]

108. GDP diphosphokinase, EC 2.7.6.5
   ATP + GDP -> AMP + H+ + Guanosine 3',5'-bis(diphosphate)  (cytoplasm)
   Genes: cg1330 [g608]

109. NAD diphosphatase, EC 3.6.1.22, 3.6.1.9
   H2O + NAD+ -> AMP + 2 H+ + NMN  (cytoplasm)
   Genes: cg0888 [g613] or cg1401 [g614]

110. NADP phosphatase, EC 3.1.3.-, 3.1.3.1, 3.1.3.2
   H2O + NADP+ -> NAD+ + Phosphate  (cytoplasm)
   Genes: cg0360 [g615] or cg0495 [g616] or cg1303 [g617]

Genes: cg2738, cg2969, cg3179, cg2885, cg0095, cg2886, cg1115, cg0448, cg1132, cg1501, cg1538, cg0745, cg0299, cg2415, cg2414, cg2413, cg0723, cg2384, cg2784, cg1807, cg2208, cg2083, cg1462, cg0965, cg1134, cg2608, cg2983, cg2979, cg1262, cg2982, cg2981, cg1090, cg0289, cg1463, cgtRNA_3554, cgtRNA_3556, cgtRNA_3557, cgtRNA_3584, cg2194, cg0512, cg0498, cg0510, cg2189, cg0516, cg0518, cg2517, cg0517, cg2531, cg2945, cg1039, cg2944, cg2206, cg1164, cg2423, cg2422, cg1222, cg2548, cg0548, cg0552, cg0533, cg1352, cg0259, cg0258, cg0261, cg1005, cg1351, cg1346, cg1216, cg1215, cg2792, cg1601, cg0149, cg0148, cg2975, cg0172, cg1041, cg3409, cg2734, cg1861, cg1798, cg1799, cg2169, cg1800, cg2076, cg1797, cg0948, cg1476, cg1654, cg2236, cg0127, cg2239, cg1495, cg1655, cg0556, cg2508, cg1329, cg2851, cg1133, cg1873, cg1239, cg1734, cg2874, cg1330, cg1485, cg3031, cg0417, cg0257, cg0888, cg1401, cg0360, cg0495, cg1303, cg0559, cg2774